One subsystem of Generated from BioCyc Pathway/Genome Database (SystemsBioinformatics/pub-data), a genome-scale metabolic model of Pseudomonas putida KT2440: 4 reactions and 15 genes.

reaction | equation | compartment | EC | gene rule | PMID
RXN-15122 | L-threonine → (2Z)-2-aminobut-2-enoate + H2O + H+ | CCO-CYTOSOL | - | (PP_0297) or (PP_0987) or (PP_2930) or (PP_3144) or (PP_3191) or (PP_3446) or (PP_4430) or (PP_5149) | -
2-aceto-2-hydroxybutanoate synthase | 2-oxobutanoate + pyruvate + H+ → (S)-2-aceto-2-hydroxybutanoate + CO2 | CCO-CYTOSOL | 2.2.1.6 | (PP_1157) or (PP_1394) or (PP_3365) or (PP_4679) or (PP_4680) | -
ketol-acid reductoisomerase (2-Acetolactate) | (S)-2-aceto-2-hydroxybutanoate + NADPH + H+ → (R)-2,3-dihydroxy-3-methylpentanoate + NADP+ | CCO-CYTOSOL | 1.1.1.86 | PP_4678 | -
(R)-2,3-Dihydroxy-3-methylpentanoate hydro-lyase | (R)-2,3-dihydroxy-3-methylpentanoate → (S)-3-methyl-2-oxopentanoate + H2O | CCO-CYTOSOL | 4.2.1.9 | PP_5128 | -

Subsystem: ILEUSYN-PWY, PWY-3001, BRANCHED-CHAIN-AA-SYN-PWY